Biotin metabolism in Saccharomyces cerevisiae S288C
Subsystem of tarmod2 (hongzhonglu/AlphaGEM), a genome-scale metabolic model of Saccharomyces cerevisiae S288C. It holds 5 reactions and 5 genes.

- H+ + L-alanine + pimeloyl-CoA => 8-amino-7-oxononanoate + CO2 + CoA in the cytosol. 8-amino-7-oxononanoate synthase, no gene assigned. PMID 16269718. model.S(601,77) curated (PR #222)
- 8-amino-7-oxononanoate + S-adenosyl-L-methionine <=> 7,8-diaminononanoate + S-adenosyl-4-methylthio-2-oxobutanoate in the cytosol. adenosylmethionine-8-amino-7-oxononanoate transaminase (EC 2.6.1.62), encoded by Q5A975 or Q59ZF3.
- 7,8-diaminononanoate + ATP + CO2 <=> ADP + dethiobiotin + 3 H+ + phosphate in the cytosol. dethiobiotin synthase (EC 6.3.3.3), encoded by A0A1D8PS31.
- dethiobiotin + polysulphur <=> biotin + 2 H+ in the cytosol. biotin synthase (EC 2.8.1.6), encoded by A0A1D8PS33.
- ATP + biotin + H+ => biotinyl-5'-AMP + diphosphate in the cytosol. biotin-[acetyl-CoA-carboxylase] ligase (EC 6.3.4.-, 6.3.4.10, 6.3.4.11, 6.3.4.15, 6.3.4.9), encoded by A0A1D8PUA1. PMID 9688262.